One subsystem of SRR9219977.asm1 (Gibbons-Lab/2021_microbiome_course_data), a genome-scale metabolic model of an organism or community that the file does not name: 4 reactions and 1 gene.
The model file names no subsystems; reactions are grouped by the subsystem or pathway that their identifiers have in BiGG, VMH, KEGG or MetaCyc, so a group may be only a fragment of its pathway.

reaction | equation | compartment | EC | gene rule | PMID
Fatty acid biosynthesis (n-C14:1) | Dodecanoyl-ACP (n-C12:0ACP) + 2 H+ + Malonyl-[acyl-carrier protein] + NADPH → Acyl carrier protein + CO2 + H2O + NADP+ + Cis-tetradec-7-enoyl-[acyl-carrier protein] (n-C14:1) | cytosol | - | - | -
B-ketoacyl synthetase (octadecanoate) | Acetyl-CoA + 23 H+ + 8 Malonyl CoA + 16 NADPH → 8 CO2 + 9 CoA + 7 H2O + 16 NADP+ + Octadecanoate (n-C18:0) | cytosol | 2.3.1.41 | k141_114_317 | -
B-ketoacyl synthetase (n-C18:1) | Acetyl-CoA + 22 H+ + 8 Malonyl CoA + 15 NADPH → 8 CO2 + 9 CoA + 7 H2O + 15 NADP+ + Octadecenoate (n-C18:1) | cytosol | - | k141_114_317 | -
B-ketoacyl synthetase (n-C16:1) | Acetyl-CoA + 19 H+ + 7 Malonyl CoA + 13 NADPH → 7 CO2 + 8 CoA + 6 H2O + Hexadecenoate (n-C16:1) + 13 NADP+ | cytosol | - | k141_114_317 | -

Subsystem: Fatty acid synthesis